One subsystem of AGORA2 Klebsiella pneumoniae subsp pneumoniae ST258 K26BO, a genome-scale metabolic model of Klebsiella pneumoniae subsp pneumoniae ST258 K26BO, version 2.01: 467 reactions (part 1 of 2).
Reactions are grouped by the subsystem they have in other AGORA2 strains.

1. (S)-propane-1,2-diol diffusion extracellular to periplasm
   (S)-propane-1,2-diol [extracellular] <=> (S)-propane-1,2-diol [periplasm]

2. S-Propane-1,2-diol facilitated transport, periplasmatic
   (S)-propane-1,2-diol [periplasm] <=> (S)-propane-1,2-diol [cytoplasm]

3. Propane-1,3-diol diffusion extracellular to periplasm
   Propane-1,3-diol [extracellular] <=> Propane-1,3-diol [periplasm]

4. 1,3-propanediol transporter via diffusion, periplasmatic
   Propane-1,3-diol [periplasm] <=> Propane-1,3-diol [cytoplasm]

5. 1,5-Diaminopentane diffusion extracellular to periplasm
   1,5-Diaminopentane [extracellular] <=> 1,5-Diaminopentane [periplasm]

6. Lysine/Cadaverine antiporter, periplasmatic
   1,5-Diaminopentane [cytoplasm] + proton [periplasm] + L-lysine [periplasm] <=> 1,5-Diaminopentane [periplasm] + proton [cytoplasm] + L-lysine [cytoplasm]

7. L-lysine reversible transport via proton symport, periplasmatic
   proton [periplasm] + L-lysine [periplasm] <=> proton [cytoplasm] + L-lysine [cytoplasm]

8. L-lysine transport out via proton antiport (cytoplasm to extracellular), periplasmatic
   proton [periplasm] + L-lysine [cytoplasm] => proton [cytoplasm] + L-lysine [periplasm]

9. L-lysine diffusion extracellular to periplasm
   L-lysine [extracellular] <=> L-lysine [periplasm]

10. L-lysine transport via ABC system, periplasmatic, EC 3.6.3.21
   ATP [cytoplasm] + Water [cytoplasm] + L-lysine [periplasm] => ADP [cytoplasm] + proton [cytoplasm] + L-lysine [cytoplasm] + hydrogenphosphate [cytoplasm]

11. 1,5-Diaminopentane (cadaverine) export, periplasmatic
   1,5-Diaminopentane [cytoplasm] => 1,5-Diaminopentane [periplasm]

12. meso-2,6-Diaminoheptanedioate diffusion extracellular to periplasm
   meso-2,6-Diaminoheptanedioate [extracellular] <=> meso-2,6-Diaminoheptanedioate [periplasm]

13. meso-2,6-Diaminoheptanedioate transport via proton symport, reversible, periplasmatic
   meso-2,6-Diaminoheptanedioate [periplasm] + proton [periplasm] <=> meso-2,6-Diaminoheptanedioate [cytoplasm] + proton [cytoplasm]

14. 2-Hydroxyphenylacetate diffusion extracellular to periplasm
   2-Hydroxyphenylacetate [extracellular] <=> 2-Hydroxyphenylacetate [periplasm]

15. 2-Hydroxyphenylacetate transport in via proton symport reversible, periplasmatic
   2-Hydroxyphenylacetate [periplasm] + proton [periplasm] <=> 2-Hydroxyphenylacetate [cytoplasm] + proton [cytoplasm]

16. (3,4-dihydroxyphenyl)acetate diffusion extracellular to periplasm
   (3,4-dihydroxyphenyl)acetate [extracellular] <=> (3,4-dihydroxyphenyl)acetate [periplasm]

17. (3,4-dihydroxyphenyl)acetate transport in via proton symport reversible, periplasmatic
   (3,4-dihydroxyphenyl)acetate [periplasm] + proton [periplasm] <=> (3,4-dihydroxyphenyl)acetate [cytoplasm] + proton [cytoplasm]

18. 3-Hydroxyphenylacetate diffusion extracellular to periplasm
   3-Hydroxyphenylacetate [extracellular] <=> 3-Hydroxyphenylacetate [periplasm]

19. 3-Hydroxyphenylacetate transport in via proton symport reversible, periplasmatic
   3-Hydroxyphenylacetate [periplasm] + proton [periplasm] <=> 3-Hydroxyphenylacetate [cytoplasm] + proton [cytoplasm]

20. (4-hydroxyphenyl)acetaldehyde diffusion extracellular to periplasm
   (4-hydroxyphenyl)acetaldehyde [extracellular] <=> (4-hydroxyphenyl)acetaldehyde [periplasm]

21. (4-hydroxyphenyl)acetaldehyde transport in via proton symport reversible, periplasmatic
   (4-hydroxyphenyl)acetaldehyde [periplasm] + proton [periplasm] <=> (4-hydroxyphenyl)acetaldehyde [cytoplasm] + proton [cytoplasm]

22. 5-aminosalicylic acid (Mesalamine) diffusion extracellular to periplasm
   5-Aminosalicylic Acid (Mesalamine) [extracellular] <=> 5-Aminosalicylic Acid (Mesalamine) [periplasm]

23. 5-aminosalicylic acid permease, periplasmatic
   5-Aminosalicylic Acid (Mesalamine) [periplasm] <=> 5-Aminosalicylic Acid (Mesalamine) [cytoplasm]

24. 5-Fluorouracil diffusion extracellular to periplasm
   5-Fluorouracil [extracellular] <=> 5-Fluorouracil [periplasm]

25. 5-Fluorouracil transport via Faciliated Diffusion, periplasmatic
   5-Fluorouracil [periplasm] <=> 5-Fluorouracil [cytoplasm]

26. 7-Aminoclonazepam diffusion extracellular to periplasm
   7-Aminoclonazepam [extracellular] <=> 7-Aminoclonazepam [periplasm]

27. L-arabinitol diffusion extracellular to periplasm
   L-arabinitol [extracellular] <=> L-arabinitol [periplasm]

28. L-Arabitol Transport in via Proton Symporter, periplasmatic
   L-arabinitol [periplasm] + proton [periplasm] <=> L-arabinitol [cytoplasm] + proton [cytoplasm]

29. N-Acetyl-5-Aminosalicylic Acid permease, periplasmatic
   N-Acetyl-5-Aminosalicylic Acid [cytoplasm] <=> N-Acetyl-5-Aminosalicylic Acid [periplasm]

30. N-Acetyl-5-Aminosalicylic Acid diffusion extracellular to periplasm
   N-Acetyl-5-Aminosalicylic Acid [extracellular] <=> N-Acetyl-5-Aminosalicylic Acid [periplasm]

31. acetaldehyde diffusion extracellular to periplasm
   Acetaldehyde [extracellular] <=> Acetaldehyde [periplasm]

32. Acetaldehyde Reversible Transport, periplasmatic
   Acetaldehyde [periplasm] <=> Acetaldehyde [cytoplasm]

33. N-acetyl-D-glucosamine diffusion extracellular to periplasm
   N-acetyl-D-glucosamine [extracellular] <=> N-acetyl-D-glucosamine [periplasm]

34. N-Acetyl-D-glucosamine transport via PEP:Pyr PTS, periplasmatic
   N-acetyl-D-glucosamine [periplasm] + Phosphoenolpyruvate [cytoplasm] => N-acetyl-D-glucosamine 6-phosphate(2-) [cytoplasm] + Pyruvate [cytoplasm]

35. N-Acetylisoniazid permease, periplasmatic
   N-Acetylisoniazid [cytoplasm] <=> N-Acetylisoniazid [periplasm]

36. N-Acetylisoniazid diffusion extracellular to periplasm
   N-Acetylisoniazid [extracellular] <=> N-Acetylisoniazid [periplasm]

37. (R)-Acetoin diffusion extracellular to periplasm
   (R)-Acetoin [extracellular] <=> (R)-Acetoin [periplasm]

38. R acetoin diffusion, periplasmatic
   (R)-Acetoin [periplasm] <=> (R)-Acetoin [cytoplasm]

39. acetate diffusion extracellular to periplasm
   Acetate [extracellular] <=> Acetate [periplasm]

40. acetate transporter, periplasmatic
   Acetate [periplasm] <=> Acetate [cytoplasm]

41. Adenosine diffusion extracellular to periplasm
   Adenosine [extracellular] <=> Adenosine [periplasm]

42. Adenosine Transport Cnt3, periplasmatic
   Adenosine [periplasm] + proton [periplasm] <=> Adenosine [cytoplasm] + proton [cytoplasm]

43. Adenosylcobalamin diffusion extracellular to periplasm
   Adenosylcobalamin [extracellular] <=> Adenosylcobalamin [periplasm]

44. Adenosylcobalamin transport via ABC system, periplasmatic
   Adenosylcobalamin [periplasm] + ATP [cytoplasm] + Water [cytoplasm] => Adenosylcobalamin [cytoplasm] + ADP [cytoplasm] + proton [cytoplasm] + hydrogenphosphate [cytoplasm]

45. Release of B12 by SIMPle Diffusion, periplasmatic
   Adenosylcobalamin [cytoplasm] => Adenosylcobalamin [periplasm]

46. 2-Oxoglutarate diffusion extracellular to periplasm
   2-Oxoglutarate [extracellular] <=> 2-Oxoglutarate [periplasm]

47. 2-oxoglutarate reversible transport via symport, periplasmatic
   2-Oxoglutarate [periplasm] + proton [periplasm] <=> 2-Oxoglutarate [cytoplasm] + proton [cytoplasm]

48. L-alanyl-L-aspartate diffusion extracellular to periplasm
   L-alanyl-L-aspartate [extracellular] <=> L-alanyl-L-aspartate [periplasm]

49. L-alanyl-L-aspartate transport via ABC system, periplasmatic
   L-alanyl-L-aspartate [periplasm] + ATP [cytoplasm] + Water [cytoplasm] => ADP [cytoplasm] + L-alanyl-L-aspartate [cytoplasm] + proton [cytoplasm] + hydrogenphosphate [cytoplasm]

50. L-alanyl-L-glutamine diffusion extracellular to periplasm
   L-alanyl-L-glutamine [extracellular] <=> L-alanyl-L-glutamine [periplasm]

51. L-alanyl-L-glutamine transport via ABC system, periplasmatic
   L-alanyl-L-glutamine [periplasm] + ATP [cytoplasm] + Water [cytoplasm] => ADP [cytoplasm] + L-alanyl-L-glutamine [cytoplasm] + proton [cytoplasm] + hydrogenphosphate [cytoplasm]

52. L-alanyl-L-glutamate diffusion extracellular to periplasm
   L-alanyl-L-glutamate [extracellular] <=> L-alanyl-L-glutamate [periplasm]

53. L-alanyl-L-glutamate transport via ABC system, periplasmatic
   L-alanyl-L-glutamate [periplasm] + ATP [cytoplasm] + Water [cytoplasm] => ADP [cytoplasm] + L-alanyl-L-glutamate [cytoplasm] + proton [cytoplasm] + hydrogenphosphate [cytoplasm]

54. L-alanylglycine diffusion extracellular to periplasm
   L-alanylglycine [extracellular] <=> L-alanylglycine [periplasm]

55. L-alanylglycine transport via ABC system, periplasmatic
   L-alanylglycine [periplasm] + ATP [cytoplasm] + Water [cytoplasm] => ADP [cytoplasm] + L-alanylglycine [cytoplasm] + proton [cytoplasm] + hydrogenphosphate [cytoplasm]

56. L-alanyl-L-histidine diffusion extracellular to periplasm
   L-alanyl-L-histidine [extracellular] <=> L-alanyl-L-histidine [periplasm]

57. L-alanyl-L-histidine transport via ABC system, periplasmatic
   L-alanyl-L-histidine [periplasm] + ATP [cytoplasm] + Water [cytoplasm] => ADP [cytoplasm] + L-alanyl-L-histidine [cytoplasm] + proton [cytoplasm] + hydrogenphosphate [cytoplasm]

58. L-alanyl-L-leucine diffusion extracellular to periplasm
   L-alanyl-L-leucine [extracellular] <=> L-alanyl-L-leucine [periplasm]

59. L-alanyl-L-leucine transport via ABC system, periplasmatic
   L-alanyl-L-leucine [periplasm] + ATP [cytoplasm] + Water [cytoplasm] => ADP [cytoplasm] + L-alanyl-L-leucine [cytoplasm] + proton [cytoplasm] + hydrogenphosphate [cytoplasm]

60. L-alanyl-L-threonine diffusion extracellular to periplasm
   L-alanyl-L-threonine [extracellular] <=> L-alanyl-L-threonine [periplasm]

61. L-alanyl-L-threonine transport via ABC system, periplasmatic
   L-alanyl-L-threonine [periplasm] + ATP [cytoplasm] + Water [cytoplasm] => ADP [cytoplasm] + L-alanyl-L-threonine [cytoplasm] + proton [cytoplasm] + hydrogenphosphate [cytoplasm]

62. D-alanine diffusion extracellular to periplasm
   D-alanine [extracellular] <=> D-alanine [periplasm]

63. D-Alanine Transport via Proton Symport, periplasmatic
   D-alanine [periplasm] + proton [periplasm] <=> D-alanine [cytoplasm] + proton [cytoplasm]

64. L-alanine diffusion extracellular to periplasm
   L-alanine [extracellular] <=> L-alanine [periplasm]

65. L-Alanine Reversible Transport via Proton Symport, periplasmatic
   L-alanine [periplasm] + proton [periplasm] <=> L-alanine [cytoplasm] + proton [cytoplasm]

66. Allantoin diffusion extracellular to periplasm
   Allantoin [extracellular] <=> Allantoin [periplasm]

67. Allatoin transport in via proton symport, periplasmatic
   Allantoin [periplasm] + proton [periplasm] <=> Allantoin [cytoplasm] + proton [cytoplasm]

68. 7-Amino Nitrozepam diffusion extracellular to periplasm
   7-Amino Nitrozepam [extracellular] <=> 7-Amino Nitrozepam [periplasm]

69. Arabinotriose diffusion extracellular to periplasm
   Arabinotriose [extracellular] <=> Arabinotriose [periplasm]

70. L-arabinose diffusion extracellular to periplasm
   L-arabinose [extracellular] <=> L-arabinose [periplasm]

71. L-arabinose transport via ABC system, periplasmatic, EC 3.6.3.17
   L-arabinose [periplasm] + ATP [cytoplasm] + Water [cytoplasm] => ADP [cytoplasm] + L-arabinose [cytoplasm] + proton [cytoplasm] + hydrogenphosphate [cytoplasm]

72. Arbutin diffusion extracellular to periplasm
   Arbutin [extracellular] <=> Arbutin [periplasm]

73. arbutin transport via PEP:Pyr PTS, periplasmatic
   Arbutin [periplasm] + Phosphoenolpyruvate [cytoplasm] => Arbutin 6-phosphate [cytoplasm] + Pyruvate [cytoplasm]

74. L-arginine diffusion extracellular to periplasm
   L-arginine [extracellular] <=> L-arginine [periplasm]

75. L-arginine transport via ABC system, periplasmatic, EC 3.6.3.21
   L-arginine [periplasm] + ATP [cytoplasm] + Water [cytoplasm] => ADP [cytoplasm] + L-arginine [cytoplasm] + proton [cytoplasm] + hydrogenphosphate [cytoplasm]

76. Y+Lat2 Utilized Transport, periplasmatic
   L-arginine [periplasm] + Ornithine [cytoplasm] <=> L-arginine [cytoplasm] + Ornithine [periplasm]

77. ornithine transport via ABC system, periplasmatic, EC 3.6.3.21
   ATP [cytoplasm] + Water [cytoplasm] + Ornithine [periplasm] => ADP [cytoplasm] + proton [cytoplasm] + Ornithine [cytoplasm] + hydrogenphosphate [cytoplasm]

78. Ornithine diffusion extracellular to periplasm
   Ornithine [extracellular] <=> Ornithine [periplasm]

79. arsenite diffusion extracellular to periplasm
   arsenite [extracellular] <=> arsenite [periplasm]

80. arsenite transport via diffusion, periplasmatic
   arsenite [periplasm] <=> arsenite [cytoplasm]

81. arsenate diffusion extracellular to periplasm
   arsenate [extracellular] <=> arsenate [periplasm]

82. Arsenate transport via permease, periplasmatic
   arsenate [periplasm] <=> arsenate [cytoplasm]

83. L-aspartate diffusion extracellular to periplasm
   L-aspartate [extracellular] <=> L-aspartate [periplasm]

84. L-aspartate transport via ABC system, periplasmatic, EC 3.6.3.21
   L-aspartate [periplasm] + ATP [cytoplasm] + Water [cytoplasm] => ADP [cytoplasm] + L-aspartate [cytoplasm] + proton [cytoplasm] + hydrogenphosphate [cytoplasm]

85. Aspartate transport via proton symport (2 H) irreversible, periplasmatic
   L-aspartate [periplasm] + 2 proton [periplasm] => L-aspartate [cytoplasm] + 2 proton [cytoplasm]

86. L-asparate transport via proton symport (3 H), periplasmatic
   L-aspartate [periplasm] + 3 proton [periplasm] => L-aspartate [cytoplasm] + 3 proton [cytoplasm]

87. (R)-3-hydroxybutyrate diffusion extracellular to periplasm
   (R)-3-hydroxybutyrate [extracellular] <=> (R)-3-hydroxybutyrate [periplasm]

88. Transport of (R)-3-hydroxybutanoate [extraorganism-cytosol](passive), periplasmatic
   (R)-3-hydroxybutyrate [periplasm] <=> (R)-3-hydroxybutyrate [cytoplasm]

89. R 2 3 Butanediol diffusion extracellular to periplasm
   R R 2 3 Butanediol [extracellular] <=> R R 2 3 Butanediol [periplasm]

90. R R butanediol transport inout via diffusion reversible, periplasmatic
   R R 2 3 Butanediol [cytoplasm] <=> R R 2 3 Butanediol [periplasm]

91. butanesulfonate diffusion extracellular to periplasm
   butanesulfonate [extracellular] <=> butanesulfonate [periplasm]

92. butanesulfonate transport via ABC system, periplasmatic
   ATP [cytoplasm] + butanesulfonate [periplasm] + Water [cytoplasm] => ADP [cytoplasm] + butanesulfonate [cytoplasm] + proton [cytoplasm] + hydrogenphosphate [cytoplasm]

93. Benzamide transport via proton symport, periplasm
   Benzamide [periplasm] + proton [periplasm] <=> Benzamide [cytoplasm] + proton [cytoplasm]

94. beta-glucuronidase reaction product export Benzoate, periplasmatic
   benzoate [cytoplasm] => benzoate [periplasm]

95. benzoate diffusion extracellular to periplasm
   benzoate [extracellular] <=> benzoate [periplasm]

96. chenodeoxycholate diffusion extracellular to periplasm
   chenodeoxycholate [extracellular] <=> chenodeoxycholate [periplasm]

97. calcium(2+) diffusion extracellular to periplasm, EC 3.6.3.8
   calcium(2+) [extracellular] <=> calcium(2+) [periplasm]

98. Calcium transport via proton antiport, irreversible, periplasmatic
   calcium(2+) [periplasm] + proton [cytoplasm] => calcium(2+) [cytoplasm] + proton [periplasm]

99. Cob(I)alamin diffusion extracellular to periplasm
   Cob(I)alamin [extracellular] <=> Cob(I)alamin [periplasm]

100. Cob(1)alamin transport via ABC system, periplasmatic, EC 3.6.3.33
   ATP [cytoplasm] + Cob(I)alamin [periplasm] + Water [cytoplasm] => ADP [cytoplasm] + Cob(I)alamin [cytoplasm] + proton [cytoplasm] + hydrogenphosphate [cytoplasm]

101. Cobalamin secretion, periplasmatic
   Cob(I)alamin [cytoplasm] => Cob(I)alamin [periplasm]

102. Cob(II)alamin diffusion extracellular to periplasm
   Cob(II)alamin [extracellular] <=> Cob(II)alamin [periplasm]

103. Cob(II)alamin transport via ABC system, periplasmatic
   ATP [cytoplasm] + Cob(II)alamin [periplasm] + Water [cytoplasm] => ADP [cytoplasm] + Cob(II)alamin [cytoplasm] + proton [cytoplasm] + hydrogenphosphate [cytoplasm]

104. cadmium transport out via ABC system, periplasmatic
   ATP [cytoplasm] + Cadmium [cytoplasm] + Water [cytoplasm] => ADP [cytoplasm] + Cadmium [periplasm] + proton [cytoplasm] + hydrogenphosphate [cytoplasm]

105. Cadmium diffusion extracellular to periplasm
   Cadmium [extracellular] <=> Cadmium [periplasm]

106. cellobiose diffusion extracellular to periplasm
   cellobiose [extracellular] <=> cellobiose [periplasm]

107. cellobiose transport via PEPPyr PTS, periplasmatic
   cellobiose [periplasm] + Phosphoenolpyruvate [cytoplasm] => 6-Phospho-beta-D-glucosyl-(1,4)-D-glucose [cytoplasm] + Pyruvate [cytoplasm]

108. L-cysteinylglycine diffusion extracellular to periplasm
   L-cysteinylglycine [extracellular] <=> L-cysteinylglycine [periplasm]

109. L-cysteinylglycine transport via ABC system, periplasmatic
   ATP [cytoplasm] + L-cysteinylglycine [periplasm] + Water [cytoplasm] => ADP [cytoplasm] + L-cysteinylglycine [cytoplasm] + proton [cytoplasm] + hydrogenphosphate [cytoplasm]

110. Chloramphenicol diffusion extracellular to periplasm
   Chloramphenicol [extracellular] <=> Chloramphenicol [periplasm]

111. Cholate diffusion extracellular to periplasm
   Cholate [extracellular] <=> Cholate [periplasm]

112. Choline diffusion extracellular to periplasm
   Choline [extracellular] <=> Choline [periplasm]

113. choline transport via proton symport, reversible, periplasmatic
   Choline [periplasm] + proton [periplasm] <=> Choline [cytoplasm] + proton [cytoplasm]

114. Citrate diffusion extracellular to periplasm
   Citrate [extracellular] <=> Citrate [periplasm]

115. citrate transport in via proton symport, periplasmatic
   Citrate [periplasm] + proton [periplasm] => Citrate [cytoplasm] + proton [cytoplasm]

116. iron (III) dicitrate transport via ABC system, periplasmatic
   ATP [cytoplasm] + 2 Citrate [periplasm] + Fe3+ [periplasm] + Water [cytoplasm] => ADP [cytoplasm] + 2 Citrate [cytoplasm] + Fe3+ [cytoplasm] + proton [cytoplasm] + hydrogenphosphate [cytoplasm]

117. Chloride diffusion extracellular to periplasm
   Chloride [extracellular] <=> Chloride [periplasm]

118. Major Facilitator(MFS) TCDB:2.A.1.14.6, periplasmatic
   Chloride [periplasm] <=> Chloride [cytoplasm]

119. carbon dioxide diffusion extracellular to periplasm
   Carbon dioxide [extracellular] <=> Carbon dioxide [periplasm]

120. CO2 Transporter via Diffusion, periplasmatic
   Carbon dioxide [periplasm] <=> Carbon dioxide [cytoplasm]

121. Co2+ diffusion extracellular to periplasm
   Co2+ [extracellular] <=> Co2+ [periplasm]

122. cobalt transport in/out via permease (no H+), periplasmatic
   Co2+ [cytoplasm] <=> Co2+ [periplasm]

123. cytosine diffusion extracellular to periplasm
   cytosine [extracellular] <=> cytosine [periplasm]

124. cytosine transport in via proton symport, periplasmatic
   cytosine [periplasm] + proton [periplasm] => cytosine [cytoplasm] + proton [cytoplasm]

125. Cu2+ diffusion extracellular to periplasm
   Cu2+ [extracellular] <=> Cu2+ [periplasm]

126. Copper transport via ABC system, periplasmatic
   ATP [cytoplasm] + Cu2+ [periplasm] + Water [cytoplasm] => ADP [cytoplasm] + Cu2+ [cytoplasm] + proton [cytoplasm] + hydrogenphosphate [cytoplasm]

127. Copper export via ATPase, periplasmatic
   ATP [cytoplasm] + Cu2+ [cytoplasm] + Water [cytoplasm] => ADP [cytoplasm] + Cu2+ [periplasm] + proton [cytoplasm] + hydrogenphosphate [cytoplasm]

128. L-cysteine diffusion extracellular to periplasm
   L-cysteine [extracellular] <=> L-cysteine [periplasm]

129. Cytidine diffusion extracellular to periplasm
   Cytidine [extracellular] <=> Cytidine [periplasm]

130. Cytidine Transport in via Proton Symport, Reversible, periplasmatic
   Cytidine [periplasm] + proton [periplasm] <=> Cytidine [cytoplasm] + proton [cytoplasm]

131. Clonazepam diffusion extracellular to periplasm
   Clonazepam [extracellular] <=> Clonazepam [periplasm]

132. diacetyl transport out via proton antiport, periplasmatic
   Diacetyl [cytoplasm] + proton [periplasm] => Diacetyl [periplasm] + proton [cytoplasm]

133. Diacetyl diffusion extracellular to periplasm
   Diacetyl [extracellular] <=> Diacetyl [periplasm]

134. 2-deoxyadenosine diffusion extracellular to periplasm
   2-deoxyadenosine [extracellular] <=> 2-deoxyadenosine [periplasm]

135. deoxyadenosine transport in via proton symport reversible, periplasmatic
   2-deoxyadenosine [periplasm] + proton [periplasm] <=> 2-deoxyadenosine [cytoplasm] + proton [cytoplasm]

136. deoxycholic acid diffusion extracellular to periplasm
   deoxycholic acid [extracellular] <=> deoxycholic acid [periplasm]

137. Deoxycytidine diffusion extracellular to periplasm
   Deoxycytidine [extracellular] <=> Deoxycytidine [periplasm]

138. deoxycytidine transport in via proton symport reversible, periplasmatic
   Deoxycytidine [periplasm] + proton [periplasm] <=> Deoxycytidine [cytoplasm] + proton [cytoplasm]

139. Gemcitabine diffusion extracellular to periplasm
   Gemcitabine [extracellular] <=> Gemcitabine [periplasm]

140. Cytidine Deaminase (Gemcitabine), periplasmatic
   Gemcitabine + Water + proton => 2,2-Difluorodeoxyuridine + Ammonium  (periplasm)

141. 2,2-Difluorodeoxyuridine diffusion extracellular to periplasm
   2,2-Difluorodeoxyuridine [extracellular] <=> 2,2-Difluorodeoxyuridine [periplasm]

142. glycochenodeoxycholate diffusion extracellular to periplasm
   glycochenodeoxycholate [extracellular] <=> glycochenodeoxycholate [periplasm]

143. Deoxyguanosine diffusion extracellular to periplasm
   Deoxyguanosine [extracellular] <=> Deoxyguanosine [periplasm]

144. deoxyguanosine transport in via proton symport, periplasmatic
   Deoxyguanosine [periplasm] + proton [periplasm] => Deoxyguanosine [cytoplasm] + proton [cytoplasm]

145. 2,3-dihydroxicinnamic acid diffusion extracellular to periplasm
   2,3-dihydroxicinnamic acid [extracellular] <=> 2,3-dihydroxicinnamic acid [periplasm]

146. 2,3-dihydroxicinnamic acid transport in via proton symport reversible, periplasmatic
   2,3-dihydroxicinnamic acid [periplasm] + proton [periplasm] <=> 2,3-dihydroxicinnamic acid [cytoplasm] + proton [cytoplasm]

147. 3-(2,3-Dihydroxyphenyl)propanoate diffusion extracellular to periplasm
   3-(2,3-Dihydroxyphenyl)propanoate [extracellular] <=> 3-(2,3-Dihydroxyphenyl)propanoate [periplasm]

148. 3-(2,3-Dihydroxyphenyl)propanoate transport in via proton symport reversible, periplasmatic
   3-(2,3-Dihydroxyphenyl)propanoate [periplasm] + proton [periplasm] <=> 3-(2,3-Dihydroxyphenyl)propanoate [cytoplasm] + proton [cytoplasm]

149. Deoxyinosine diffusion extracellular to periplasm
   Deoxyinosine [extracellular] <=> Deoxyinosine [periplasm]

150. deoxyinosine transport in via proton symport, periplasmatic
   Deoxyinosine [periplasm] + proton [periplasm] => Deoxyinosine [cytoplasm] + proton [cytoplasm]

151. 2-deoxy-D-ribose diffusion extracellular to periplasm
   2-deoxy-D-ribose [extracellular] <=> 2-deoxy-D-ribose [periplasm]

152. Deoxyribose transport via ABC system, periplasmatic
   ATP [cytoplasm] + 2-deoxy-D-ribose [periplasm] + Water [cytoplasm] => ADP [cytoplasm] + 2-deoxy-D-ribose [cytoplasm] + proton [cytoplasm] + hydrogenphosphate [cytoplasm]

153. Deoxyuridine diffusion extracellular to periplasm
   Deoxyuridine [extracellular] <=> Deoxyuridine [periplasm]

154. deoxyuridine transport in via proton symport, periplasmatic
   Deoxyuridine [periplasm] + proton [periplasm] => Deoxyuridine [cytoplasm] + proton [cytoplasm]

155. etha[c] diffusion extracellular to periplasm
   Ethanolamine [extracellular] <=> Ethanolamine [periplasm]

156. Ethanolamine transport in via proton symport, periplasmatic
   Ethanolamine [periplasm] + proton [periplasm] => Ethanolamine [cytoplasm] + proton [cytoplasm]

157. ethanesulfonate diffusion extracellular to periplasm
   ethanesulfonate [extracellular] <=> ethanesulfonate [periplasm]

158. ethanesulfonate transport via ABC system, periplasmatic
   ATP [cytoplasm] + ethanesulfonate [periplasm] + Water [cytoplasm] => ADP [cytoplasm] + ethanesulfonate [cytoplasm] + proton [cytoplasm] + hydrogenphosphate [cytoplasm]

159. ethanol diffusion extracellular to periplasm
   Ethanol [extracellular] <=> Ethanol [periplasm]

160. ethanol reversible transport via proton symport, periplasmatic
   Ethanol [periplasm] + proton [periplasm] <=> Ethanol [cytoplasm] + proton [cytoplasm]

161. formaldehyde diffusion extracellular to periplasm
   formaldehyde [extracellular] <=> formaldehyde [periplasm]

162. Free Diffusion, periplasmatic
   formaldehyde [periplasm] <=> formaldehyde [cytoplasm]

163. 5-Fluorocytosine diffusion extracellular to periplasm
   5-Fluorocytosine [extracellular] <=> 5-Fluorocytosine [periplasm]

164. 5-fluorocytosine transport via Faciliated Diffusion, periplasmatic
   5-Fluorocytosine [periplasm] <=> 5-Fluorocytosine [cytoplasm]

165. Fe2+ diffusion extracellular to periplasm
   Fe2+ [extracellular] <=> Fe2+ [periplasm]

166. iron (II) transport via ABC system, periplasmatic
   ATP [cytoplasm] + Fe2+ [periplasm] + Water [cytoplasm] => ADP [cytoplasm] + Fe2+ [cytoplasm] + proton [cytoplasm] + hydrogenphosphate [cytoplasm]

167. Fe3+ diffusion extracellular to periplasm
   Fe3+ [extracellular] <=> Fe3+ [periplasm]

168. iron (III) transport via ABC system, periplasmatic, EC 3.6.3.30
   ATP [cytoplasm] + Fe3+ [periplasm] + Water [cytoplasm] => ADP [cytoplasm] + Fe3+ [cytoplasm] + proton [cytoplasm] + hydrogenphosphate [cytoplasm]

169. iron III transport, periplasmatic
   Fe3+ [periplasm] => Fe3+ [cytoplasm]

170. Ferrichrome diffusion extracellular to periplasm
   Ferrichrome [extracellular] <=> Ferrichrome [periplasm]

171. Ferrichrome transport via ABC module, periplasmatic, EC 3.6.3.34
   ATP [cytoplasm] + Ferrichrome [periplasm] + Water [cytoplasm] => ADP [cytoplasm] + Ferrichrome [cytoplasm] + proton [cytoplasm] + hydrogenphosphate [cytoplasm]

172. Formate diffusion extracellular to periplasm
   Formate [extracellular] <=> Formate [periplasm]

173. formate transport in via proton symport, periplasmatic
   Formate [periplasm] + proton [periplasm] <=> Formate [cytoplasm] + proton [cytoplasm]

174. D-Fructose diffusion extracellular to periplasm
   D-Fructose [extracellular] <=> D-Fructose [periplasm]

175. D-fructose transport via PEP:Pyr PTS, periplasmatic
   D-Fructose [periplasm] + Phosphoenolpyruvate [cytoplasm] => D-Fructose 1-phosphate [cytoplasm] + Pyruvate [cytoplasm]

176. Transport of D-Fructose via Uniport, periplasmatic
   D-Fructose [periplasm] <=> D-Fructose [cytoplasm]

177. L-fucose diffusion extracellular to periplasm
   L-fucose [extracellular] <=> L-fucose [periplasm]

178. L-fucose transport via proton symport (2 per proton), periplasmatic
   2 L-fucose [periplasm] + proton [periplasm] <=> 2 L-fucose [cytoplasm] + proton [cytoplasm]

179. Fumarate diffusion extracellular to periplasm
   Fumarate [extracellular] <=> Fumarate [periplasm]

180. Fumarate transport via proton symport (2 H), periplasmatic
   Fumarate [periplasm] + 2 proton [periplasm] => Fumarate [cytoplasm] + 2 proton [cytoplasm]

181. Fumarate transport via diffusion, periplasmatic
   Fumarate [cytoplasm] <=> Fumarate [periplasm]

182. D-Galactonate diffusion extracellular to periplasm
   D-Galactonate [extracellular] <=> D-Galactonate [periplasm]

183. D-galactonate transport via proton symport, reversible, periplasmatic
   D-Galactonate [periplasm] + proton [periplasm] <=> D-Galactonate [cytoplasm] + proton [cytoplasm]

184. D-Galactarate diffusion extracellular to periplasm
   D-Galactarate [extracellular] <=> D-Galactarate [periplasm]

185. galactarate transport in via proton symport, periplasmatic
   D-Galactarate [periplasm] + proton [periplasm] <=> D-Galactarate [cytoplasm] + proton [cytoplasm]

186. galactitol diffusion extracellular to periplasm
   galactitol [extracellular] <=> galactitol [periplasm]

187. Galactitol transport via PEP:Pyr PTS, periplasmatic
   galactitol [periplasm] + Phosphoenolpyruvate [cytoplasm] => Galactitol 1-phosphate [cytoplasm] + Pyruvate [cytoplasm]

188. galacturonate transport in via proton symport, periplasmatic
   D-Galacturonate [cytoplasm] + proton [cytoplasm] <=> D-Galacturonate [periplasm] + proton [periplasm]

189. D-Galacturonate diffusion extracellular to periplasm
   D-Galacturonate [extracellular] <=> D-Galacturonate [periplasm]

190. D-Galactose diffusion extracellular to periplasm
   D-Galactose [extracellular] <=> D-Galactose [periplasm]

191. D-galactose transport via ABC system, periplasmatic, EC 3.6.3.17
   ATP [cytoplasm] + D-Galactose [periplasm] + Water [cytoplasm] => ADP [cytoplasm] + D-Galactose [cytoplasm] + proton [cytoplasm] + hydrogenphosphate [cytoplasm]

192. Galactose Transport (Uniport), periplasmatic
   D-Galactose [periplasm] <=> D-Galactose [cytoplasm]

193. D-Galactose Transport via Proton Symport, periplasmatic
   D-Galactose [periplasm] + 2 proton [periplasm] => D-Galactose [cytoplasm] + 2 proton [cytoplasm]

194. D-Glucosamine diffusion extracellular to periplasm
   D-Glucosamine [extracellular] <=> D-Glucosamine [periplasm]

195. D-glucosamine transport via PEP:Pyr PTS, periplasmatic
   D-Glucosamine [periplasm] + Phosphoenolpyruvate [cytoplasm] => D-Glucosamine 6-phosphate [cytoplasm] + Pyruvate [cytoplasm]

196. Glycocholate diffusion extracellular to periplasm
   glycocholate [extracellular] <=> glycocholate [periplasm]

197. D-gluconate diffusion extracellular to periplasm
   D-gluconate [extracellular] <=> D-gluconate [periplasm]

198. D-gluconate transport via proton symport, reversible, periplasmatic
   D-gluconate [periplasm] + proton [periplasm] <=> D-gluconate [cytoplasm] + proton [cytoplasm]

199. D-glucarate(2-) diffusion extracellular to periplasm
   D-glucarate(2-) [extracellular] <=> D-glucarate(2-) [periplasm]

200. glucarate transport in via proton symport, periplasmatic
   D-glucarate(2-) [periplasm] + proton [periplasm] <=> D-glucarate(2-) [cytoplasm] + proton [cytoplasm]

201. D-glucuronate diffusion extracellular to periplasm
   D-glucuronate [extracellular] <=> D-glucuronate [periplasm]

202. glucuronate transport in via proton symport, periplasmatic
   D-glucuronate [periplasm] + proton [periplasm] <=> D-glucuronate [cytoplasm] + proton [cytoplasm]

203. D-glucose diffusion extracellular to periplasm
   D-glucose [extracellular] <=> D-glucose [periplasm]

204. D-glucose transport via ABC system, periplasmatic, EC 3.6.3.17
   ATP [cytoplasm] + D-glucose [periplasm] + Water [cytoplasm] => ADP [cytoplasm] + D-glucose [cytoplasm] + proton [cytoplasm] + hydrogenphosphate [cytoplasm]

205. D-glucose transport via PEP:Pyr PTS, periplasmatic
   D-glucose [periplasm] + Phosphoenolpyruvate [cytoplasm] => D-Glucose 6-phosphate [cytoplasm] + Pyruvate [cytoplasm]

206. D-glucose transport in via proton symport, periplasmatic
   D-glucose [periplasm] + proton [periplasm] => D-glucose [cytoplasm] + proton [cytoplasm]

207. L-glutamine diffusion extracellular to periplasm
   L-glutamine [extracellular] <=> L-glutamine [periplasm]

208. L-glutamine transport via ABC system, periplasmatic, EC 3.6.3.21
   ATP [cytoplasm] + L-glutamine [periplasm] + Water [cytoplasm] => ADP [cytoplasm] + L-glutamine [cytoplasm] + proton [cytoplasm] + hydrogenphosphate [cytoplasm]

209. L-glutamate diffusion extracellular to periplasm
   L-glutamate [extracellular] <=> L-glutamate [periplasm]

210. L-glutamate transport via ABC system, periplasmatic, EC 3.6.3.21
   ATP [cytoplasm] + L-glutamate [periplasm] + Water [cytoplasm] => ADP [cytoplasm] + L-glutamate [cytoplasm] + proton [cytoplasm] + hydrogenphosphate [cytoplasm]

211. L-glutamate transport via proton symport, reversible, periplasmatic
   L-glutamate [periplasm] + proton [periplasm] <=> L-glutamate [cytoplasm] + proton [cytoplasm]

212. Major Facilitator (Mfs) Tcdb:2.A.18.6.3, periplasmatic
   L-glutamate [periplasm] + Sodium [periplasm] => L-glutamate [cytoplasm] + Sodium [cytoplasm]

213. Glycyl-L-asparagine diffusion extracellular to periplasm
   Glycyl-L-asparagine [extracellular] <=> Glycyl-L-asparagine [periplasm]

214. Glycyl-L-asparagine transport via ABC system, periplasmatic
   ATP [cytoplasm] + Glycyl-L-asparagine [periplasm] + Water [cytoplasm] => ADP [cytoplasm] + Glycyl-L-asparagine [cytoplasm] + proton [cytoplasm] + hydrogenphosphate [cytoplasm]

215. Glycyl-L-aspartate diffusion extracellular to periplasm
   Glycyl-L-aspartate [extracellular] <=> Glycyl-L-aspartate [periplasm]

216. Glycyl-L-aspartate transport via ABC system, periplasmatic
   ATP [cytoplasm] + Glycyl-L-aspartate [periplasm] + Water [cytoplasm] => ADP [cytoplasm] + Glycyl-L-aspartate [cytoplasm] + proton [cytoplasm] + hydrogenphosphate [cytoplasm]

217. glycine betaine diffusion extracellular to periplasm
   glycine betaine [extracellular] <=> glycine betaine [periplasm]

218. Glycine betaine transport via ABC system, periplasmatic
   ATP [cytoplasm] + glycine betaine [periplasm] + Water [cytoplasm] => ADP [cytoplasm] + glycine betaine [cytoplasm] + proton [cytoplasm] + hydrogenphosphate [cytoplasm]

219. Glycine betaine transport via proton symport, reversible, periplasmatic
   glycine betaine [periplasm] + proton [periplasm] <=> glycine betaine [cytoplasm] + proton [cytoplasm]

220. Glycerol 3-phosphate diffusion extracellular to periplasm
   Glycerol 3-phosphate [extracellular] <=> Glycerol 3-phosphate [periplasm]

221. sn-Glycerol 3-phosphate transport via ABC system, periplasmatic, EC 3.6.3.20
   ATP [cytoplasm] + Glycerol 3-phosphate [periplasm] + Water [cytoplasm] => ADP [cytoplasm] + Glycerol 3-phosphate [cytoplasm] + proton [cytoplasm] + hydrogenphosphate [cytoplasm]

222. glycerol-3-phosphate transport in via proton symport irreversible, periplasmatic
   Glycerol 3-phosphate [periplasm] + proton [periplasm] => Glycerol 3-phosphate [cytoplasm] + proton [cytoplasm]

223. Gly-Cys diffusion extracellular to periplasm
   Gly-Cys [extracellular] <=> Gly-Cys [periplasm]

224. Gly-Cys ABC transporter, periplasmatic
   ATP [cytoplasm] + Gly-Cys [periplasm] + Water [cytoplasm] => ADP [cytoplasm] + Gly-Cys [cytoplasm] + proton [cytoplasm] + hydrogenphosphate [cytoplasm]

225. Glycerol diffusion extracellular to periplasm
   Glycerol [extracellular] <=> Glycerol [periplasm]

226. Glycerol Transport via Channel, periplasmatic
   Glycerol [cytoplasm] <=> Glycerol [periplasm]

227. Glycyl-L-glutamine diffusion extracellular to periplasm
   Glycyl-L-glutamine [extracellular] <=> Glycyl-L-glutamine [periplasm]

228. Glycyl-L-glutamine transport via ABC system, periplasmatic
   ATP [cytoplasm] + Glycyl-L-glutamine [periplasm] + Water [cytoplasm] => ADP [cytoplasm] + Glycyl-L-glutamine [cytoplasm] + proton [cytoplasm] + hydrogenphosphate [cytoplasm]

229. Glycyl-L-glutamate diffusion extracellular to periplasm
   Glycyl-L-glutamate [extracellular] <=> Glycyl-L-glutamate [periplasm]

230. Glycyl-L-glutamate transport via ABC system, periplasmatic
   ATP [cytoplasm] + Glycyl-L-glutamate [periplasm] + Water [cytoplasm] => ADP [cytoplasm] + Glycyl-L-glutamate [cytoplasm] + proton [cytoplasm] + hydrogenphosphate [cytoplasm]

231. Glycylleucine diffusion extracellular to periplasm
   Glycylleucine [extracellular] <=> Glycylleucine [periplasm]

232. Transport of Glycylleucine by the Apical Pept1 Amino Acid Transporters, periplasmatic
   Glycylleucine [periplasm] + proton [periplasm] => Glycylleucine [cytoplasm] + proton [cytoplasm]

233. Glycyl-L-methionine diffusion extracellular to periplasm
   Glycyl-L-methionine [extracellular] <=> Glycyl-L-methionine [periplasm]

234. Glycyl-L-methionine transport via ABC system, periplasmatic
   ATP [cytoplasm] + Glycyl-L-methionine [periplasm] + Water [cytoplasm] => ADP [cytoplasm] + Glycyl-L-methionine [cytoplasm] + proton [cytoplasm] + hydrogenphosphate [cytoplasm]

Subsystem: Transport, periplasmatic